Reactions with no subsystem in Escherichia coli str. K-12 substr. MG1655
Subsystem of Escherichia coli str. K-12 substr. MG1655 (flamholz/carboxecoli), a genome-scale metabolic model of Escherichia coli str. K-12 substr. MG1655. It holds 11 reactions.

1. 2-dehydro-3-deoxy-phosphogluconate aldolase, EC 4.1.2.14, 4.1.2.55
   2-Dehydro-3-deoxy-D-gluconate 6-phosphate -> Glyceraldehyde 3-phosphate + Pyruvate  (cytosol)

2. PRK
   D-Ribulose 5-phosphate + ATP -> D-ribulose 1,5-bisphosphate + ADP  (cytosol)

3. RBC
   D-ribulose 1,5-bisphosphate + H2O + CO2 -> 2 3-Phospho-D-glycerate + 3 H+  (cytosol)

4. Biomass Objective Function with GAM
   1.496 3-Phospho-D-glycerate + 3.7478 Acetyl-CoA + 59.81 ATP + 0.361 D-Erythrose 4-phosphate + 0.0709 D-Fructose 6-phosphate + 0.129 Glyceraldehyde 3-phosphate + 0.205 D-Glucose 6-phosphate + 0.2557 L-Glutamine + 4.9414 L-Glutamate + 59.81 H2O + 3.547 NAD+ + 13.0279 NADPH + 1.7867 Oxaloacetate + 0.5191 Phosphoenolpyruvate + 2.8328 Pyruvate + 0.8977 Alpha-D-Ribose 5-phosphate -> 59.81 ADP + 4.1182 2-Oxoglutarate + 3.7478 CoA + 59.81 H+ + 3.547 NADH + 13.0279 NADP+ + 59.81 Phosphate  (cytosol)

5. REDOX exchange
   NADH -> NAD+  (cytosol) Closed in the default model.

6. 6pgc transport
   6-Phospho-D-gluconate [extracellular space] <-> 6-Phospho-D-gluconate [cytosol]

7. 6-phosphogluconate dehydratase, EC 4.2.1.12
   6-Phospho-D-gluconate -> H2O + 2-dehydro-3-deoxy-D-gluconate 6-phosphate  (cytosol)

8. r5p transport
   Alpha-D-Ribose 5-phosphate [extracellular space] <-> Alpha-D-Ribose 5-phosphate [cytosol]

9. xu5p__D transport
   D-Xylulose 5-phosphate [extracellular space] <-> D-Xylulose 5-phosphate [cytosol]

10. 2pg transport
   D-Glycerate 2-phosphate [extracellular space] <-> D-Glycerate 2-phosphate [cytosol]

11. dhap transport
   Dihydroxyacetone phosphate [extracellular space] <-> Dihydroxyacetone phosphate [cytosol]